SRR9219833.asm1 (Gibbons-Lab/2021_microbiome_course_data): Transport, Inner Membrane (part 2 of 2)
Organism: an organism or community that the file does not name
201 reactions and 96 genes.
The model file names no subsystems; reactions are grouped by the subsystem or pathway that their identifiers have in BiGG, VMH, KEGG or MetaCyc, so a group may be only a fragment of its pathway.

- ATP [cytosol] + H2O [cytosol] + Nitrate [periplasm] => ADP [cytosol] + H+ [cytosol] + Nitrate [cytosol] + Phosphate [cytosol]. Nitrate transport via ABC system (periplasm) (EC 3.6.3.26), encoded by k141_16_261 or k141_16_538 or (k141_16_261 and k141_39_248).
- ATP [cytosol] + H2O [cytosol] + Ornithine [periplasm] => ADP [cytosol] + H+ [cytosol] + Ornithine [cytosol] + Phosphate [cytosol]. Ornithine transport via ABC system (periplasm) (EC 3.6.3.21), encoded by k141_7_4 or (k141_16_132 and k141_39_522) or (k141_16_132 and k141_7_4) or (k141_39_521 and k141_39_522) or (k141_13_17 and k141_16_128 and k141_16_34) or (k141_16_132 and k141_39_520 and k141_39_522).
- ATP [cytosol] + H2O [cytosol] + 1,2-didodecanoyl-sn-glycerol 3-phosphate [cytosol] => ADP [cytosol] + H+ [cytosol] + 1,2-didodecanoyl-sn-glycerol 3-phosphate [periplasm] + Phosphate [cytosol]. Phosphatidate transport via ABC system (n-C12:0, periplasm), encoded by k141_12_13 or k141_12_14.
- ATP [cytosol] + H2O [cytosol] + 1,2-ditetradecanoyl-sn-glycerol 3-phosphate [cytosol] => ADP [cytosol] + H+ [cytosol] + 1,2-ditetradecanoyl-sn-glycerol 3-phosphate [periplasm] + Phosphate [cytosol]. Phosphatidate transport via ABC system (n-C14:0, periplasm), encoded by k141_12_13 or k141_12_14.
- ATP [cytosol] + H2O [cytosol] + 1,2-ditetradec-7-enoyl-sn-glycerol 3-phosphate [cytosol] => ADP [cytosol] + H+ [cytosol] + 1,2-ditetradec-7-enoyl-sn-glycerol 3-phosphate [periplasm] + Phosphate [cytosol]. Phosphatidate transport via ABC system (n-C14:1, periplasm), encoded by k141_12_13 or k141_12_14.
- ATP [cytosol] + H2O [cytosol] + 1,2-dihexadecanoyl-sn-glycerol 3-phosphate [cytosol] => ADP [cytosol] + H+ [cytosol] + 1,2-dihexadecanoyl-sn-glycerol 3-phosphate [periplasm] + Phosphate [cytosol]. Phosphatidate transport via ABC system (n-C16:0, periplasm), encoded by k141_12_13 or k141_12_14.
- ATP [cytosol] + H2O [cytosol] + 1,2-dihexadec-9-enoyl-sn-glycerol 3-phosphate [cytosol] => ADP [cytosol] + H+ [cytosol] + 1,2-dihexadec-9-enoyl-sn-glycerol 3-phosphate [periplasm] + Phosphate [cytosol]. Phosphatidate transport via ABC system (n-C16:1, periplasm), encoded by k141_12_13 or k141_12_14.
- ATP [cytosol] + H2O [cytosol] + 1,2-dioctadecanoyl-sn-glycerol 3-phosphate [cytosol] => ADP [cytosol] + H+ [cytosol] + 1,2-dioctadecanoyl-sn-glycerol 3-phosphate [periplasm] + Phosphate [cytosol]. Phosphatidate transport via ABC system (n-C18:0, periplasm), encoded by k141_12_13 or k141_12_14.
- ATP [cytosol] + H2O [cytosol] + 1,2-dioctadec-11-enoyl-sn-glycerol 3-phosphate [cytosol] => ADP [cytosol] + H+ [cytosol] + 1,2-dioctadec-11-enoyl-sn-glycerol 3-phosphate [periplasm] + Phosphate [cytosol]. Phosphatidate transport via ABC system (n-C18:1, periplasm), encoded by k141_12_13 or k141_12_14.
- ATP [cytosol] + H2O [cytosol] + Phosphatidylethanolamine (didodecanoyl, n-C12:0) [cytosol] => ADP [cytosol] + H+ [cytosol] + Phosphatidylethanolamine (didodecanoyl, n-C12:0) [periplasm] + Phosphate [cytosol]. Phosphatidylethanolamine transport via ABC system (n-C12:0, periplasm), encoded by k141_12_13 or k141_12_14.
- ATP [cytosol] + H2O [cytosol] + Phosphatidylethanolamine (ditetradecanoyl, n-C14:0) [cytosol] => ADP [cytosol] + H+ [cytosol] + Phosphatidylethanolamine (ditetradecanoyl, n-C14:0) [periplasm] + Phosphate [cytosol]. Phosphatidylethanolamine transport via ABC system (n-C14:0, periplasm), encoded by k141_12_13 or k141_12_14.
- ATP [cytosol] + H2O [cytosol] + Phosphatidylethanolamine (ditetradec-7-enoyl, n-C14:1) [cytosol] => ADP [cytosol] + H+ [cytosol] + Phosphatidylethanolamine (ditetradec-7-enoyl, n-C14:1) [periplasm] + Phosphate [cytosol]. Phosphatidylethanolamine transport via ABC system (n-C14:1, periplasm), encoded by k141_12_13 or k141_12_14.
- ATP [cytosol] + H2O [cytosol] + Phosphatidylethanolamine (dihexadecanoyl, n-C16:0) [cytosol] => ADP [cytosol] + H+ [cytosol] + Phosphatidylethanolamine (dihexadecanoyl, n-C16:0) [periplasm] + Phosphate [cytosol]. Phosphatidylethanolamine transport via ABC system (n-C16:0, periplasm), encoded by k141_12_13 or k141_12_14.
- ATP [cytosol] + H2O [cytosol] + Phosphatidylethanolamine (dihexadec-9enoyl, n-C16:1) [cytosol] => ADP [cytosol] + H+ [cytosol] + Phosphatidylethanolamine (dihexadec-9enoyl, n-C16:1) [periplasm] + Phosphate [cytosol]. Phosphatidylethanolamine transport via ABC system (n-C16:1, periplasm), encoded by k141_12_13 or k141_12_14.
- ATP [cytosol] + H2O [cytosol] + Phosphatidylethanolamine (dioctadecanoyl, n-C18:0) [cytosol] => ADP [cytosol] + H+ [cytosol] + Phosphatidylethanolamine (dioctadecanoyl, n-C18:0) [periplasm] + Phosphate [cytosol]. Phosphatidylethanolamine transport via ABC system (n-C18:0, periplasm), encoded by k141_12_13 or k141_12_14.
- ATP [cytosol] + H2O [cytosol] + Phosphatidylethanolamine (dioctadec-11-enoyl, n-C18:1) [cytosol] => ADP [cytosol] + H+ [cytosol] + Phosphatidylethanolamine (dioctadec-11-enoyl, n-C18:1) [periplasm] + Phosphate [cytosol]. Phosphatidylethanolamine transport via ABC system (n-C18:1, periplasm), encoded by k141_12_13 or k141_12_14.
- ATP [cytosol] + H2O [cytosol] + Phosphatidylglycerol (didodecanoyl, n-C12:0) [cytosol] => ADP [cytosol] + H+ [cytosol] + Phosphatidylglycerol (didodecanoyl, n-C12:0) [periplasm] + Phosphate [cytosol]. Phosphatidylglycerol transport via ABC system (n-C12:0, periplasm), encoded by k141_12_13 or k141_12_14.
- ATP [cytosol] + H2O [cytosol] + Phosphatidylglycerol (ditetradecanoyl, n-C14:0) [cytosol] => ADP [cytosol] + H+ [cytosol] + Phosphatidylglycerol (ditetradecanoyl, n-C14:0) [periplasm] + Phosphate [cytosol]. Phosphatidylglycerol transport via ABC system (n-C14:0, periplasm), encoded by k141_12_13 or k141_12_14.
- ATP [cytosol] + H2O [cytosol] + Phosphatidylglycerol (ditetradec-7-enoyl, n-C14:1) [cytosol] => ADP [cytosol] + H+ [cytosol] + Phosphatidylglycerol (ditetradec-7-enoyl, n-C14:1) [periplasm] + Phosphate [cytosol]. Phosphatidylglycerol transport via ABC system (n-C14:1, periplasm), encoded by k141_12_13 or k141_12_14.
- ATP [cytosol] + H2O [cytosol] + Phosphatidylglycerol (dihexadecanoyl, n-C16:0) [cytosol] => ADP [cytosol] + H+ [cytosol] + Phosphatidylglycerol (dihexadecanoyl, n-C16:0) [periplasm] + Phosphate [cytosol]. Phosphatidylglycerol transport via ABC system (n-C16:0, periplasm), encoded by k141_12_13 or k141_12_14.
- ATP [cytosol] + H2O [cytosol] + Phosphatidylglycerol (dihexadec-9-enoyl, n-C16:1) [cytosol] => ADP [cytosol] + H+ [cytosol] + Phosphatidylglycerol (dihexadec-9-enoyl, n-C16:1) [periplasm] + Phosphate [cytosol]. Phosphatidylglycerol transport via ABC system (n-C16:1, periplasm), encoded by k141_12_13 or k141_12_14.
- ATP [cytosol] + H2O [cytosol] + Phosphatidylglycerol (dioctadecanoyl, n-C18:0) [cytosol] => ADP [cytosol] + H+ [cytosol] + Phosphatidylglycerol (dioctadecanoyl, n-C18:0) [periplasm] + Phosphate [cytosol]. Phosphatidylglycerol transport via ABC system (n-C18:0, periplasm), encoded by k141_12_13 or k141_12_14.
- ATP [cytosol] + H2O [cytosol] + Phosphatidylglycerol (dioctadec-11-enoyl, n-C18:1) [cytosol] => ADP [cytosol] + H+ [cytosol] + Phosphatidylglycerol (dioctadec-11-enoyl, n-C18:1) [periplasm] + Phosphate [cytosol]. Phosphatidylglycerol transport via ABC system (n-C18:1, periplasm), encoded by k141_12_13 or k141_12_14.
- ATP [cytosol] + H2O [cytosol] + Phosphatidylglycerophosphate (didodecanoyl, n-C12:0) [cytosol] => ADP [cytosol] + H+ [cytosol] + Phosphatidylglycerophosphate (didodecanoyl, n-C12:0) [periplasm] + Phosphate [cytosol]. Phosphatidylglycerophosphate transport via ABC system (n-C12:0, periplasm), encoded by k141_12_13 or k141_12_14.
- ATP [cytosol] + H2O [cytosol] + Phosphatidylglycerophosphate (ditetradecanoyl, n-C14:0) [cytosol] => ADP [cytosol] + H+ [cytosol] + Phosphatidylglycerophosphate (ditetradecanoyl, n-C14:0) [periplasm] + Phosphate [cytosol]. Phosphatidylglycerophosphate transport via ABC system (n-C14:0, periplasm), encoded by k141_12_13 or k141_12_14.
- ATP [cytosol] + H2O [cytosol] + Phosphatidylglycerophosphate (ditetradec-7-enoyl, n-C14:1) [cytosol] => ADP [cytosol] + H+ [cytosol] + Phosphatidylglycerophosphate (ditetradec-7-enoyl, n-C14:1) [periplasm] + Phosphate [cytosol]. Phosphatidylglycerophosphate transport via ABC system (n-C14:1, periplasm), encoded by k141_12_13 or k141_12_14.
- ATP [cytosol] + H2O [cytosol] + Phosphatidylglycerophosphate (dihexadecanoyl, n-C16:0) [cytosol] => ADP [cytosol] + H+ [cytosol] + Phosphatidylglycerophosphate (dihexadecanoyl, n-C16:0) [periplasm] + Phosphate [cytosol]. Phosphatidylglycerophosphate transport via ABC system (n-C16:0, periplasm), encoded by k141_12_13 or k141_12_14.
- ATP [cytosol] + H2O [cytosol] + Phosphatidylglycerophosphate (dihexadec-9-enoyl, n-C16:1) [cytosol] => ADP [cytosol] + H+ [cytosol] + Phosphatidylglycerophosphate (dihexadec-9-enoyl, n-C16:1) [periplasm] + Phosphate [cytosol]. Phosphatidylglycerophosphate transport via ABC system (n-C16:1, periplasm), encoded by k141_12_13 or k141_12_14.
- ATP [cytosol] + H2O [cytosol] + Phosphatidylglycerophosphate (dioctadecanoyl, n-C18:0) [cytosol] => ADP [cytosol] + H+ [cytosol] + Phosphatidylglycerophosphate (dioctadecanoyl, n-C18:0) [periplasm] + Phosphate [cytosol]. Phosphatidylglycerophosphate transport via ABC system (n-C18:0, periplasm), encoded by k141_12_13 or k141_12_14.
- ATP [cytosol] + H2O [cytosol] + Phosphatidylglycerophosphate (dioctadec-11-enoyl, n-C18:1) [cytosol] => ADP [cytosol] + H+ [cytosol] + Phosphatidylglycerophosphate (dioctadec-11-enoyl, n-C18:1) [periplasm] + Phosphate [cytosol]. Phosphatidylglycerophosphate transport via ABC system (n-C18:1, periplasm), encoded by k141_12_13 or k141_12_14.
- Sodium [periplasm] + Propionate (n-C3:0) [periplasm] => Sodium [cytosol] + Propionate (n-C3:0) [cytosol]. Na+/Propionate symporter (periplasm), encoded by k141_39_40.
- ATP [cytosol] + H2O [cytosol] + L-Proline [periplasm] => ADP [cytosol] + H+ [cytosol] + Phosphate [cytosol] + L-Proline [cytosol]. L-proline transport via ABC system (periplasm), encoded by k141_16_37 or k141_16_46 or k141_16_545 or (k141_16_545 and k141_41_34) or (k141_16_129 and k141_16_32 and k141_39_521) or (k141_39_497 and k141_39_498 and k141_39_499 and k141_39_500).
- H+ [periplasm] + L-Proline [periplasm] => H+ [cytosol] + L-Proline [cytosol]. L-proline reversible transport via proton symport (periplasm), encoded by k141_16_122 or k141_39_95.
- Sodium [periplasm] + L-Proline [periplasm] => Sodium [cytosol] + L-Proline [cytosol]. Na+/Proline-L symporter (periplasm), encoded by k141_39_40.
- ATP [cytosol] + H2O [cytosol] + Putrescine [periplasm] => ADP [cytosol] + H+ [cytosol] + Phosphate [cytosol] + Putrescine [cytosol]. Putrescine transport via ABC system (periplasm) (EC 3.6.3.31), encoded by k141_13_9 or k141_30_152 or k141_39_223 or k141_39_515 or (k141_23_2 and k141_39_223).
- H+ [periplasm] + Putrescine [periplasm] => H+ [cytosol] + Putrescine [cytosol]. Putrescine transport in via proton symport, encoded by k141_16_22.
- Quinate [periplasm] <=> Quinate [cytosol]. Quinate transport (periplasm), no gene assigned.
- H+ [periplasm] + Quinate [periplasm] => H+ [cytosol] + Quinate [cytosol]. Quinateproton symport transport, encoded by k141_39_88.
- 3 hydroxydecanoic acid [periplasm] <=> 3 hydroxydecanoic acid [cytosol]. R 3 Hydroxy acid transport diffusion C100   periplasm, no gene assigned.
- 3 Hydroxy 4Z decenic acid [periplasm] <=> 3 Hydroxy 4Z decenic acid [cytosol]. R 3 Hydroxy acid transport diffusion C101   periplasm, no gene assigned.
- 3 Hydroxytetradecanoic acid [periplasm] <=> 3 Hydroxytetradecanoic acid [cytosol]. R 3 Hydroxy acid transport diffusion C140   periplasm, no gene assigned.
- 3 hydroxyoctanoic acid [periplasm] <=> 3 hydroxyoctanoic acid [cytosol]. R 3 Hydroxy acid transport diffusion C80   periplasm, no gene assigned.
- ATP [cytosol] + H2O [cytosol] + D-Ribose [periplasm] => ADP [cytosol] + H+ [cytosol] + Phosphate [cytosol] + D-Ribose [cytosol]. D-ribose transport via ABC system (periplasm) (EC 3.6.3.17), encoded by k141_16_140 or k141_16_141 or k141_16_142 or (k141_16_140 and k141_16_142) or (k141_16_139 and k141_16_140 and k141_16_141) or (k141_16_139 and k141_16_140 and k141_16_142) or (k141_16_139 and k141_16_141 and k141_16_142) or (k141_16_139 and k141_16_140 and k141_16_141 and k141_16_142).
- ATP [cytosol] + H2O [cytosol] + Salmochelin-S4 [cytosol] => ADP [cytosol] + H+ [cytosol] + Phosphate [cytosol] + Salmochelin-S4 [periplasm]. Salmochelin S4 transport via ABC system periplasm, encoded by k141_12_14.
- Sodium [periplasm] + L-Serine [periplasm] => Sodium [cytosol] + L-Serine [cytosol]. L-serine via sodium symport (periplasm), encoded by k141_39_525.
- H+ [periplasm] + Shikimate [periplasm] => H+ [cytosol] + Shikimate [cytosol]. Shikimate transport in via proton symport (periplasm), encoded by k141_39_88.
- ATP [cytosol] + H2O [cytosol] + Sulfite [periplasm] => ADP [cytosol] + H+ [cytosol] + Phosphate [cytosol] + Sulfite [cytosol]. Sulfite transport via ABC system (periplasm), encoded by k141_16_232 or (k141_27_18 and k141_39_223).
- Phosphoenolpyruvate [cytosol] + Sucrose [periplasm] => Pyruvate [cytosol] + Sucrose 6-phosphate [cytosol]. Sucrose transport via PEP:Pyr  (periplasm), encoded by k141_39_200.
- ATP [cytosol] + H2O [cytosol] + L-Threonine [periplasm] => ADP [cytosol] + H+ [cytosol] + Phosphate [cytosol] + L-Threonine [cytosol]. L-threonine transport via ABC system (periplasm), encoded by k141_39_497 and k141_39_498 and k141_39_499 and k141_39_500.
- Sodium [periplasm] + L-Threonine [periplasm] => Sodium [cytosol] + L-Threonine [cytosol]. L-threonine  via sodium symport (periplasm), encoded by k141_39_525.
- 2 4 6 Trinitrotoluene [periplasm] => 2 4 6 Trinitrotoluene [cytosol]. Trinitrotoluene transport via diffusion  periplasm to cytosol  irreversible, no gene assigned.
- Phosphoenolpyruvate [cytosol] + Trehalose [periplasm] => Pyruvate [cytosol] + Alpha,alpha'-Trehalose 6-phosphate [cytosol]. Trehalose transport via PEP:Pyr PTS (periplasm) (EC 2.7.1.69), encoded by k141_39_200 or k141_39_403.
- 4-Hydroxybenzoate [periplasm] + H+ [periplasm] => 4-Hydroxybenzoate [cytosol] + H+ [cytosol]. UHBZ1t LPAREN pp RPAREN, encoded by k141_30_100.
- H+ [periplasm] + Urate [periplasm] => H+ [cytosol] + Urate [cytosol]. Uric acid transporter, encoded by k141_16_256.
- H+ [periplasm] + Uracil [periplasm] => H+ [cytosol] + Uracil [cytosol]. Uracil transport in via proton symport (periplasm), encoded by k141_16_181 or k141_16_256.
- Urea [periplasm] <=> Urea [cytosol]. Urea transport via facilitate diffusion (periplasm), encoded by k141_43_36.
- ATP [cytosol] + H2O [cytosol] + L-Valine [periplasm] => ADP [cytosol] + H+ [cytosol] + Phosphate [cytosol] + L-Valine [cytosol]. L-valine transport via ABC system (periplasm), encoded by (k141_16_129 and k141_16_32 and k141_39_521) or (k141_39_497 and k141_39_498 and k141_39_499 and k141_39_500).
- H+ [periplasm] + Xanthine [periplasm] => H+ [cytosol] + Xanthine [cytosol]. Xanthine transport in via proton symport (periplasm), encoded by k141_16_181 or k141_16_256.
- ATP [cytosol] + H2O [cytosol] + D-Xylose [periplasm] => ADP [cytosol] + H+ [cytosol] + Phosphate [cytosol] + D-Xylose [cytosol]. D-xylose transport via ABC system (periplasm), encoded by k141_16_141 or (k141_16_141 and k141_16_551).
- H+ [periplasm] + D-Xylose [periplasm] => H+ [cytosol] + D-Xylose [cytosol]. D-xylose transport in via proton symport (periplasm), encoded by k141_30_100.
- ATP [cytosol] + H2O [cytosol] + (2R,4S)-2-methyl-2,3,3,4-tetrahydroxytetrahydrofuran [periplasm] => ADP [cytosol] + H+ [cytosol] + (2R,4S)-2-methyl-2,3,3,4-tetrahydroxytetrahydrofuran [cytosol] + Phosphate [cytosol]. Autoinducer-2 ABC transporter, encoded by k141_16_142 and k141_16_551.
- (2R,4S)-2-methyl-2,3,3,4-tetrahydroxytetrahydrofuran [cytosol] => (2R,4S)-2-methyl-2,3,3,4-tetrahydroxytetrahydrofuran [periplasm]. Quorum signal AI-2 exporter, no gene assigned.
- L-Arabinose [periplasm] + ATP [cytosol] + H2O [cytosol] => ADP [cytosol] + L-Arabinose [cytosol] + H+ [cytosol] + Phosphate [cytosol]. L-arabinose transport via ABC system (periplasm) (EC 3.6.3.17), encoded by k141_16_140.
- L-Arabinose [cytosol] + H+ [periplasm] => L-Arabinose [periplasm] + H+ [cytosol]. L-arabinose transport via proton antiport (periplasm), encoded by k141_16_143 or k141_30_153.
- Cadmium [cytosol] + H+ [periplasm] + Potassium [periplasm] => Cadmium [periplasm] + H+ [cytosol] + Potassium [cytosol]. Cadmium (Cd+2) transport out via proton antiport (periplasm), encoded by k141_30_144.
- Potassium [cytosol] + Ammonium [periplasm] => Potassium [periplasm] + Ammonium [cytosol]. Ammonium transport out via K+ antiport (periplasm), encoded by k141_39_132.
- Co2+ [cytosol] + H+ [periplasm] + Potassium [periplasm] => Co2+ [periplasm] + H+ [cytosol] + Potassium [cytosol]. Cobalt transport out via proton antiporter (periplasm), encoded by k141_30_144.
- H+ [periplasm] + Potassium [periplasm] + Nickel [cytosol] => H+ [cytosol] + Potassium [cytosol] + Nickel [periplasm]. Nickel transport out via antiport (periplasm), encoded by k141_30_144.
- H+ [periplasm] + Potassium [periplasm] + Zinc [cytosol] => H+ [cytosol] + Potassium [cytosol] + Zinc [periplasm]. Zinc transport out via antiport (periplasm), encoded by k141_30_144.
- ATP [cytosol] + D-Carnitine [periplasm] + H2O [cytosol] => ADP [cytosol] + D-Carnitine [cytosol] + H+ [cytosol] + Phosphate [cytosol]. D-carnitine transport via ABC system (periplasm), encoded by k141_16_37 or k141_16_545 or (k141_16_545 and k141_41_34).
- D-Carnitine [cytosol] + L-Carnitine [periplasm] => D-Carnitine [periplasm] + L-Carnitine [cytosol]. L-carnitine/D-carnitine antiporter (periplasm), no gene assigned.
- D-Carnitine [periplasm] + H+ [periplasm] => D-Carnitine [cytosol] + H+ [cytosol]. D-carnitine outward transport (H+ antiport), encoded by k141_16_122.
- ATP [cytosol] + Chromate [periplasm] + H2O [cytosol] => ADP [cytosol] + Chromate [cytosol] + H+ [cytosol] + Phosphate [cytosol]. Chromate transport via ABC system (periplasm), encoded by k141_16_232 or (k141_27_18 and k141_39_223).
- Chromate [cytosol] + H+ [periplasm] => Chromate [periplasm] + H+ [cytosol]. Chromate transport out via proton antiport (cytoplasm to periplasm), no gene assigned.
- ATP [cytosol] + L-Cysteine [cytosol] + H2O [cytosol] => ADP [cytosol] + L-Cysteine [periplasm] + H+ [cytosol] + Phosphate [cytosol]. L-cysteine export via ABC system (cytoplasm to periplasm) (EC 3.6.3.21), encoded by k141_43_99 or (k141_30_8 and k141_43_99).
- ATP [cytosol] + L-Cysteine [periplasm] + H2O [cytosol] => ADP [cytosol] + L-Cysteine [cytosol] + H+ [cytosol] + Phosphate [cytosol]. L-cysteine uptake via ABC system (periplasm) (EC 3.6.3.21), encoded by (k141_16_127 and k141_7_4) or (k141_16_31 and k141_7_4).
- D Arabinose [periplasm] + ATP [cytosol] + H2O [cytosol] => ADP [cytosol] + D Arabinose [cytosol] + H+ [cytosol] + Phosphate [cytosol]. D-arabinose transport via ABC system (periplasm), encoded by k141_16_140.
- D Arabinose [cytosol] + H+ [periplasm] => D Arabinose [periplasm] + H+ [cytosol]. D-arabinose transport via proton antiport (periplasm), no gene assigned.
- ATP [cytosol] + Glycine betaine [periplasm] + H2O [cytosol] => ADP [cytosol] + Glycine betaine [cytosol] + H+ [cytosol] + Phosphate [cytosol]. Glycine betaine transport via ABC system (periplasm), encoded by k141_16_37 or k141_39_515.
- Glycine betaine [cytosol] + H+ [periplasm] => Glycine betaine [periplasm] + H+ [cytosol]. Glycine betaine transport via proton antiport (periplasm), no gene assigned.
- Glycine betaine [periplasm] + H+ [periplasm] => Glycine betaine [cytosol] + H+ [cytosol]. Glycine betaine transport via proton symport (periplasm), encoded by k141_16_122.
- Glycine [periplasm] + H+ [periplasm] => Glycine [cytosol] + H+ [cytosol]. Glycine transport in via proton symport (periplasm), encoded by k141_39_103.
- Glycine [cytosol] <=> Glycine [periplasm]. Glycine transport via facillitated diffusion, encoded by k141_43_36.
- ATP [cytosol] + Reduced glutathione [cytosol] + H2O [cytosol] => ADP [cytosol] + Reduced glutathione [periplasm] + H+ [cytosol] + Phosphate [cytosol]. Glutathione export via ABC system (cytoplasm to periplasm), encoded by k141_12_13 or k141_43_99 or (k141_30_8 and k141_43_99).
- ATP [cytosol] + Reduced glutathione [periplasm] + H2O [cytosol] => ADP [cytosol] + Reduced glutathione [cytosol] + H+ [cytosol] + Phosphate [cytosol]. Reduced glutathione via ABC system (periplasm), encoded by k141_30_119 and k141_30_89 and k141_30_90.
- ATP [cytosol] + H2O [cytosol] + L-Isoleucine [periplasm] => ADP [cytosol] + H+ [cytosol] + L-Isoleucine [cytosol] + Phosphate [cytosol]. L-isoleucine transport via ABC system (periplasm), encoded by (k141_16_129 and k141_16_32 and k141_39_521) or (k141_39_497 and k141_39_498 and k141_39_499 and k141_39_500).
- H+ [periplasm] + L-Isoleucine [cytosol] => H+ [cytosol] + L-Isoleucine [periplasm]. L-isoleucine transport out via proton antiport (periplasm), no gene assigned.
- H+ [periplasm] + Lactose [cytosol] => H+ [cytosol] + Lactose [periplasm]. Lactose transport via proton aniport (periplasm), encoded by k141_16_143 or k141_30_153.
- H+ [periplasm] + Lactose [periplasm] => H+ [cytosol] + Lactose [cytosol]. Lactose transport via proton symport (periplasm), encoded by k141_30_189.
- H+ [periplasm] + Melibiose [periplasm] => H+ [cytosol] + Melibiose [cytosol]. Melibiose transport in via symport (periplasm), encoded by k141_37_43.
- H+ [periplasm] + Melibiose [cytosol] => H+ [cytosol] + Melibiose [periplasm]. Melibiose transport in via antiport (periplasm), encoded by k141_16_143 or k141_30_153.
- H+ [periplasm] + L-Phenylalanine [periplasm] => H+ [cytosol] + L-Phenylalanine [cytosol]. L-phenylalanine reversible transport via proton symport (periplasm), encoded by k141_39_71 or k141_39_95.
- L-Phenylalanine [cytosol] => L-Phenylalanine [periplasm]. L-phenylalanine transport out (periplasm), encoded by k141_39_71.
- ATP [cytosol] + H2O [cytosol] + Spermidine [periplasm] => ADP [cytosol] + H+ [cytosol] + Phosphate [cytosol] + Spermidine [cytosol]. Spermidine transport via ABC system (periplasm) (EC 3.6.3.31), encoded by k141_13_9 or k141_39_223 or (k141_23_2 and k141_39_223).
- H+ [periplasm] + Spermidine [cytosol] => H+ [cytosol] + Spermidine [periplasm]. Spermidine transport out via proton antiport (periplasm), no gene assigned.
- H+ [periplasm] + L-Tryptophan [periplasm] => H+ [cytosol] + L-Tryptophan [cytosol]. L-tryptophan reversible transport via proton symport (periplasm), encoded by k141_39_71 or k141_39_95.
- L-Tryptophan [cytosol] => L-Tryptophan [periplasm]. L-tryptophan transport out (periplasm), encoded by k141_39_71.
- H+ [periplasm] + L-Tyrosine [periplasm] => H+ [cytosol] + L-Tyrosine [cytosol]. L-tyrosine reversible transport via proton symport (periplasm), encoded by k141_39_71 or k141_39_95.
- L-Tyrosine [cytosol] => L-Tyrosine [periplasm]. L-tyrosine transport out (periplasm), encoded by k141_39_71.